Organism: Mus musculus
Category: Metabolic

Summary
A triglyceride (TG, triacylglycerol, TAG, or triacylglyceride) is an ester derived from glycerol and three fatty acids. Triglycerides are the main constituents of body fat in humans and other animals, as well as vegetable fat. They are also present in the blood to enable the bidirectional transference of adipose fat and blood glucose from the liver, and are a major component of human skin oils (Wikipedia). De novo biosynthesis of triglycerides is also known as the phosphatidic acid pathway, and it is mainly associated with the liver and adipose tissue. All membrane-localized enzymes are coloured dark green in the image. First, dihydroxyacetone phosphate (or glycerone phosphate) from glycolysis is used by the cytosolic enzyme glycerol-3-phosphate dehydrogenase [NAD(+)] to synthesize sn-glycerol 3-phosphate. Second, the mitochondrial outer membrane enzyme glycerol-3-phosphate acyltransferase esterifies an acyl-group to the sn-1 position of sn-glycerol 3-phosphate to form 1-acyl-sn-glycerol 3-phosphate (lysophosphatidic acid or LPA). The next three steps are localized to the endoplasmic reticulum membrane. The enzyme 1-acyl-sn-glycerol-3-phosphate acyltransferase converts LPA into phosphatidic acid (1,2-diacyl-sn-glycerol 3-phosphate) by esterifying an acyl-group to the sn-2 position of the glycerol backbone. Next, magnesium-dependent phosphatidate phosphatase catalyzes the conversion of phosphatidic acid into diacylglycerol. Last, the enzyme diacylglycerol O-acyltransferase synthesizes triacylglycerol from diacylglycerol and a fatty acyl-CoA.

Proteins
Diacylglycerol O-acyltransferase 1 (Dgat1, Q9Z2A7); Glycerol-3-phosphate acyltransferase 1, mitochondrial (Gpam, Q61586); Phosphatidate phosphatase LPIN1 (Lpin1, Q91ZP3); 1-acyl-sn-glycerol-3-phosphate acyltransferase beta (Agpat2, Q8K3K7); Glycerol-3-phosphate dehydrogenase [NAD(+)], cytoplasmic (Gpd1, P13707)

Metabolites
Clupanodonoyl-CoA; Coenzyme A; DG(18:4(6Z,9Z,12Z,15Z)/20:1(11Z)/0:0); Dihydroxyacetone phosphate; Glycerol 3-phosphate; Gondoyl-CoA; Hydrogen Ion; LPA(18:4(6Z,9Z,12Z,15Z)/0:0); NAD; NADH; PA(18:4(6Z,9Z,12Z,15Z)/20:1(11Z)); Phosphate; Stearidonoyl-CoA; TG(18:4(6Z,9Z,12Z,15Z)/20:1(11Z)/22:5(7Z,10Z,13Z,16Z,19Z)); Water

Steps
1. NADH + Dihydroxyacetone phosphate + Hydrogen Ion => NAD + Glycerol 3-phosphate; enzyme: Glycerol-3-phosphate dehydrogenase [NAD(+)], cytoplasmic (Gpd1)
2. Glycerol 3-phosphate + Stearidonoyl-CoA => Coenzyme A + LPA(18:4(6Z,9Z,12Z,15Z)/0:0); enzyme: Glycerol-3-phosphate acyltransferase 1, mitochondrial (Gpam)
3. Transport: LPA(18:4(6Z,9Z,12Z,15Z)/0:0) [Mitochondrial Outer Membrane] => LPA(18:4(6Z,9Z,12Z,15Z)/0:0) [Endoplasmic Reticulum Membrane]
4. Gondoyl-CoA + LPA(18:4(6Z,9Z,12Z,15Z)/0:0) => Coenzyme A + PA(18:4(6Z,9Z,12Z,15Z)/20:1(11Z)); enzyme: 1-acyl-sn-glycerol-3-phosphate acyltransferase beta (Agpat2)
5. Water + PA(18:4(6Z,9Z,12Z,15Z)/20:1(11Z)) => DG(18:4(6Z,9Z,12Z,15Z)/20:1(11Z)/0:0) + Phosphate; enzyme: Phosphatidate phosphatase LPIN1 (Lpin1)
6. Clupanodonoyl-CoA + DG(18:4(6Z,9Z,12Z,15Z)/20:1(11Z)/0:0) => Coenzyme A + TG(18:4(6Z,9Z,12Z,15Z)/20:1(11Z)/22:5(7Z,10Z,13Z,16Z,19Z)); enzyme: Diacylglycerol O-acyltransferase 1 (Dgat1)

Linked pathways
Glycolysis via Dihydroxyacetone phosphate

Pathway: De Novo Triacylglycerol Biosynthesis TG(18:4(6Z,9Z,12Z,15Z)/20:1(11Z)/22:5(7Z,10Z,13Z,16Z,19Z)) (SMP0067310, PW068320)